One subsystem of AGORA2 Streptococcus pneumoniae NP070, a genome-scale metabolic model of Streptococcus pneumoniae NP070, version 2.01: 3 reactions and 2 genes.

- 6,7-dihydrobiopterin + H+ + NADH -> NAD+ + 5,6,7,8-tetrahydrobiopterin in the cytosol. 6, 7-Dihydropteridine Reductase (EC 1.5.1.34), encoded by SPAR143_RS06315. MetaNetX MNXR97436.
- GTP + H2O -> 7,8-dihydroneopterin 3-triphosphate(4-) + Formate + H+ in the cytosol. GTP Cyclohydrolase I (EC 3.5.4.16), encoded by 760884.3.285_1.peg. Rhea 17476; KEGG R00424; MetaNetX MNXR100453.
- 6,7-dihydrobiopterin + H+ + NADPH -> NADP+ + 5,6,7,8-tetrahydrobiopterin in the cytosol. NADPH:6, 7-Dihydropteridine Oxidoreductase Ec:1.5.1.34, encoded by SPAR143_RS06315. MetaNetX MNXR105334.

Genes: SPAR143_RS06315, 760884.3.285_1.peg

Subsystem: Tetrahydrobiopterin metabolism